One subsystem of SRR9275060.asm1 (Gibbons-Lab/2021_microbiome_course_data), a genome-scale metabolic model of an organism or community that the file does not name: 3 reactions and 6 genes.
The model file names no subsystems; reactions are grouped by the subsystem or pathway that their identifiers have in BiGG, VMH, KEGG or MetaCyc, so a group may be only a fragment of its pathway.

- FMN C17H19N4O9P + H2O → Phosphate + Riboflavin C17H20N4O6 in the cytosol. Acid phosphatase (FMN) (EC 3.1.3.102, 3.1.3.2), encoded by k141_111_88 or k141_121_9 or k141_137_46 or k141_94_21.
- GTP + 3 H2O → 2 5 Diamino 6 hydroxy 4 5 phosphoribosylamino pyrimidine + Formate + 2 H+ + Diphosphate in the cytosol. GTP cyclohydrolase II, encoded by k141_110_20.
- 2 5 Diamino 6 hydroxy 4 5 phosphoribosylamino pyrimidine + H2O + H+ → 5-Amino-6-(5'-phosphoribosylamino)uracil + Ammonium in the cytosol. Diaminohydroxyphosphoribosylaminopyrimidine deaminase, encoded by k141_99_10.

Genes: k141_111_88, k141_121_9, k141_137_46, k141_94_21, k141_99_10, k141_110_20

Subsystem: Riboflavin metabolism